Ubiquinone and other terpenoid-quinone biosynthesis in Phocaeicola plebeius DSM 17135
Subsystem of Bacteroides_plebeius_DSM_17135_SEED_model (LuisSoares/MMinte), a genome-scale metabolic model of Phocaeicola plebeius DSM 17135. It holds 14 reactions and 10 genes.
The model file names no subsystems; reactions are grouped by the subsystem or pathway that their identifiers have in BiGG, VMH, KEGG or MetaCyc, so a group may be only a fragment of its pathway.

1. L-Tyrosine:2-oxoglutarate aminotransferase, EC 2.6.1.1, 2.6.1.5, 2.6.1.57
   2-Oxoglutarate + L-Tyrosine <=> L-Glutamate + p-hydroxyphenylpyruvate  (cytosol_0)
   Genes: (fig|484018.6.peg.1417 or fig|484018.6.peg.28 or fig|484018.6.peg.2543 or fig|484018.6.peg.1782) or fig|484018.6.peg.2543 or (fig|484018.6.peg.2029 and unknown gene)

2. Chorismate hydroxymutase, EC 5.4.4.2, 5.4.99.6
   Chorismate <=> Isochorismate  (cytosol_0)
   Genes: fig|484018.6.peg.1925 or fig|484018.6.peg.1925 or fig|484018.6.peg.1925

3. 2 succinyl 5 enolpyruvyl 6 hydroxy 3 cyclohexene 1 carboxylate synthase, EC 2.2.1.9
   2-Oxoglutarate + H+ + Isochorismate => CO2 + 2-Succinyl-5-enolpyruvyl-6-hydroxy-3-cyclohexene-1-carboxylate  (cytosol_0)
   Genes: fig|484018.6.peg.1924

4. 2-succinyl-6-hydroxy-2,4-cyclohexadiene-1-carboxylate synthase, EC 4.2.99.20
   2-Succinyl-5-enolpyruvyl-6-hydroxy-3-cyclohexene-1-carboxylate => SHCHC + Pyruvate  (cytosol_0)
   Genes: unknown gene

5. 1R 6R 6 hydroxy 2 succinylcyclohexa 2 4 diene 1 carboxylate hydrolyase 2 succinylbenzoate forming, EC 4.2.1.113
   SHCHC => H2O + Succinylbenzoate  (cytosol_0)
   Genes: fig|484018.6.peg.1922

6. O-Succinylbenzoate:CoA ligase (AMP-forming), EC 6.2.1.26
   ATP + CoA + Succinylbenzoate => PPi + AMP + H+ + Succinylbenzoyl-CoA  (cytosol_0)
   Genes: fig|484018.6.peg.1921

7. 4 2 carboxyphenyl 4 oxobutanoyl CoA dehydratase cyclizing, EC 4.1.3.36
   H+ + Succinylbenzoyl-CoA => H2O + 1,4-Dihydroxy-2-naphthoyl-CoA  (cytosol_0)
   Genes: fig|484018.6.peg.1923

8. rxn03397_c0, EC 2.1.1.201
   S-Adenosyl-L-methionine + 2-Octaprenyl-6-methoxy-1,4-benzoquinone => H+ + S-Adenosyl-homocysteine + 2-Octaprenyl-3-methyl-6-methoxy-1,4-benzoquinone  (cytosol_0)
   Genes: unknown gene

9. 2 Octaprenyl 3 methyl 6 methoxy 1 4 benzoquinone NADPH2 oxygen oxidoreductase, EC 1.14.13.-
   H+ + NADPH + 2-Octaprenyl-3-methyl-6-methoxy-1,4-benzoquinone + O2 => H2O + 2-Octaprenyl-3-methyl-5-hydroxy-6-methoxy-1,4-benzoquinone + NADP  (cytosol_0)
   Genes: unknown gene

10. 3-demethylubiquinone-9 3-o-methyltransferase, EC 2.1.1.64
   2-Octaprenyl-3-methyl-5-hydroxy-6-methoxy-1,4-benzoquinone + S-Adenosyl-L-methionine => H+ + Ubiquinone-8 + S-Adenosyl-homocysteine  (cytosol_0)
   Genes: unknown gene

11. S adenosyl L methionine 3 all trans octaprenylbenzene 1 2 diol 2 O methyltransferase, EC 2.1.1.222
   S-Adenosyl-L-methionine + 2-Octaprenyl-6-hydroxyphenol => H+ + 2-Octaprenyl-6-methoxyphenol + S-Adenosyl-homocysteine  (cytosol_0)
   Genes: unknown gene

12. chorismate pyruvate-lyase (4-hydroxybenzoate-forming), EC 4.1.3.40
   Chorismate => 4-Hydroxybenzoate + Pyruvate  (cytosol_0)
   Genes: unknown gene

13. all trans octaprenyl diphosphate 4 hydroxybenzoate 3 octaprenyltransferase, EC 2.5.1.-, 2.5.1.39
   Farnesylfarnesylgeraniol + 4-Hydroxybenzoate => H+ + 3-Octaprenyl-4-hydroxybenzoate + PPi  (cytosol_0)
   Genes: unknown gene

14. 3 octaprenyl 4 hydroxybenzoate carboxy lyase, EC 4.1.1.-
   H+ + 3-Octaprenyl-4-hydroxybenzoate => 2-Octaprenylphenol + CO2  (cytosol_0)
   Genes: unknown gene